Organism: Saccharomyces cerevisiae
Category: Metabolite Pathway / Metabolic

## Summary
The biosynthesis of cardiolipin (CL) begins in the endoplasmic reticulum. Glycerone phosphate interacts with an NADPH resulting in the release of NADP and glycerol 3-phosphate. Glycerol 3-phosphate reacts with glycerol-3-phosphate O-acyltransferase resulting in the release of 1-acyl-sn-glycerol 3-phosphate (lysophosphatidic acid or LysoPA). The resulting compound reacts with an acyl-CoA via lysophosphatidate acyltransferase, resulting in the release of a phosphatidic acid (PA or 1,2-diacyl-sn-glycerol 3-phosphate). Phosphatidic acid is transported to the mitochondrial outer membrane. Once in, it gets transported into the mitochondrial inner membrane. The phosphatidic acid reacts with cytidine triphosphate through a phosphatidate cytidyltransferase resulting in the release of a CDP-diacylglycerol (CDP-DG). The resulting compound reacts with a glycerol 3-phosphate through a CDP-diacylglycerol-glycerol-3-phosphate 3-phosphatidyltransferase resulting in the release of cytidine monophosphate and phosphatidylglycerophosphate (PGP). PGP reacts with phosphatidylglycerophosphatase GEP4 resulting in the release of phosphatidylglycerol (PG). PG reacts with a CDP-DG through a cardiolipin synthase resulting in the release of CL and cytidine monophosphate. Cardiolipin remodelling begins with the removal of an acyl chain to form 1-monolysocardiolipin (1-MLCL) via the lipase Cld1p. This is followed by the enzyme Taz1p transferring an acyl chain from a phospholipid (e.g. phosphatidylcholine) to reform cardiolipin.

## Steps
1. Hydrogen Ion + Glycerone phosphate + NADPH => NADP + Glycerol 3-phosphate
2. (2E)-Hexadecenoyl-CoA + Glycerol 3-phosphate => Coenzyme A + 1-palmitoylglycerol 3-phosphate; catalysed by Glycerol-3-phosphate O-acyltransferase (GPT2, SCT1)
3. Palmityl-CoA + 1-palmitoylglycerol 3-phosphate => Coenzyme A + PA(10:0/12:0); catalysed by oleoyl-CoA: lysophosphatidate acyltransferase (LOA1, ALE1, TGL4, SLC1, TGL5)
4. Transport: PA(10:0/12:0) [Endoplasmic Reticulum] => PA(10:0/12:0) [Mitochondrial Outer Membrane]; transporter: ERMES COMPLEX (MMM1, MDM12, MDM10, MDM34)
5. Transport: PA(10:0/12:0) [Mitochondrial Outer Membrane] => PA(10:0/12:0) [Inner Membrane]; transporter: Ups1/Mdm35p heterodimer (UPS1, MDM35)
6. PA(10:0/12:0) + Cytidine triphosphate + Hydrogen Ion => CDP-DG(10:0/12:0) + Pyrophosphate; catalysed by Phosphatidate cytidylyltransferase (CDS1, TAM41); EC 2.7.7.41
7. CDP-DG(10:0/12:0) + Glycerol 3-phosphate => Cytidine monophosphate + PGP(16:0/16:0) + Hydrogen Ion; catalysed by CDP-diacylglycerol--glycerol-3-phosphate 3-phosphatidyltransferase (PGS1); EC 2.7.8.5
8. Water + PGP(16:0/16:0) => PG(16:0/16:0) + Phosphate; catalysed by Phosphatidylglycerophosphatase GEP4, mitochondrial (GEP4); EC 3.1.3.27
9. CDP-DG(16:0/26:1(11Z)) + PG(16:0/16:0) => Cytidine monophosphate + Hydrogen Ion + CL(10:0/12:0/16:0/26:1(11Z)); catalysed by Cardiolipin synthase (CMP-forming) (CRD1); EC 2.7.8.41
10. CL(10:0/12:0/16:0/26:1(11Z)) => CL(10:0/12:0/16:0/26:1(11Z)) (the change is not specified)
11. CL(10:0/12:0/16:0/26:1(11Z)) => 1-MLCL(0:0/10:0/12:0/16:0); catalysed by lipase Cldp1 (CENPK1137D_3078)
12. 1-MLCL(0:0/10:0/12:0/16:0) => 2-MLCL(10:0/12:0/16:0/0:0)
13. 2-MLCL(10:0/12:0/16:0/0:0) => 2-MLCL(10:0/12:0/16:0/0:0) (the change is not specified)
14. 2-MLCL(10:0/12:0/16:0/0:0) => CL(10:0/12:0/16:0/26:1(11Z)); catalysed by transacylase Taz1p (CENPK1137D_1833)

## Proteins
Glycerol-3-phosphate O-acyltransferase 2 (GPT2, P36148); Glycerol-3-phosphate O-acyltransferase 1 (SCT1, P32784); acyl-CoA:lyso-phospholipid acyltransferase (ALE1, Q08548); Probable 1-acyl-sn-glycerol-3-phosphate acyltransferase (SLC1, P33333); Lipase 4 (TGL4, P36165); Lysophosphatidic acid:oleoyl-CoA acyltransferase 1 (LOA1, Q06508); Lipase 5 (TGL5, Q12043); CDP-diacylglycerol--glycerol-3-phosphate 3-phosphatidyltransferase (PGS1, P25578); Phosphatidate cytidylyltransferase, mitochondrial (TAM41, P53230); Phosphatidylglycerophosphatase GEP4, mitochondrial (GEP4, P38812); Protein UPS1, mitochondrial (UPS1, Q05776); Mitochondrial distribution and morphology protein 34 (MDM34, P53083); Phosphatidate cytidylyltransferase (CDS1, P38221); Mitochondrial distribution and morphology protein 35 (MDM35, O60200); Maintenance of mitochondrial morphology protein 1 (MMM1, P41800); Mitochondrial distribution and morphology protein 10 (MDM10, P18409); Mitochondrial distribution and morphology protein 12 (MDM12, Q92328); Cardiolipin synthase (CMP-forming) (CRD1, Q07560); lipase Cldp1 (CENPK1137D_3078, N1P9W4); transacylase Taz1p (CENPK1137D_1833, N1NWI7)

## Metabolites
(2E)-Hexadecenoyl-CoA; 1-MLCL(0:0/10:0/12:0/16:0); 1-palmitoylglycerol 3-phosphate; 2-MLCL(10:0/12:0/16:0/0:0); CDP-DG(10:0/12:0); CDP-DG(16:0/26:1(11Z)); CL(10:0/12:0/16:0/26:1(11Z)); Coenzyme A; Cytidine monophosphate; Cytidine triphosphate; Glycerol 3-phosphate; Glycerone phosphate; Hydrogen Ion; NADP; NADPH; PA(10:0/12:0); PG(16:0/16:0); PGP(16:0/16:0); Palmityl-CoA; Phosphate; Pyrophosphate; Water

## References
PMID 8196651, PMID 7961476, PMID 15210723, PMID 7476212, PMID 8789261, PMID 9169874, PMID 11544256, PMID 8196765, PMID 24374639, PMID 7608137, PMID 1332308, PMID 8972579, PMID 8203164

Pathway: Cardiolipin Biosynthesis CL(10:0/12:0/16:0/26:1(11Z)) (SMP0003017, PW003815)